1798542.0 (lanl/friendlyNets): Purine metabolism
Organism: Candidatus Kerfeldbacteria bacterium RIFCSPHIGHO2_12_FULL_48_17
18 reactions and 7 genes.
The model file names no subsystems; reactions are grouped by the subsystem or pathway that their identifiers have in BiGG, VMH, KEGG or MetaCyc, so a group may be only a fragment of its pathway.

1. guanosine-3',5'-bis(diphosphate) 3'-diphosphohydrolase (rxn00242_c0), EC 3.1.7.2
   Guanosine 3',5'-bis(diphosphate) + H2O -> GDP + PPi  (cytosol)
   Genes: OGY82680.1

2. ATP:AMP phosphotransferase (rxn00097_c0), EC 2.7.4.3
   AMP + ATP + H+ <-> 2 ADP  (cytosol)
   Genes: OGY84256.1

3. ATP:GDP phosphotransferase (rxn00237_c0), EC 2.7.4.6
   ATP + GDP <-> ADP + GTP  (cytosol)
   Genes: OGY84448.1

4. ATP:(d)GMP phosphotransferase (rxn01509_c0), EC 2.7.4.12, 2.7.4.8
   dGMP + ATP + H+ <-> ADP + dGDP  (cytosol)
   Genes: OGY84198.1

5. dGTP:pyruvate 2-O-phosphotransferase (rxn01354_c0), EC 2.7.1.40
   dGTP + Pyruvate <-> dGDP + Phosphoenolpyruvate + H+  (cytosol)
   Genes: OGY82329.1

6. dATP:pyruvate 2-O-phosphotransferase (rxn00840_c0), EC 2.7.1.40
   Pyruvate + dATP <-> Phosphoenolpyruvate + H+ + dADP  (cytosol)
   Genes: OGY82329.1

7. ATP:dAMP phosphotransferase (rxn01127_c0), EC 2.7.4.11, 2.7.4.3
   dAMP + ATP + H+ <-> ADP + dADP  (cytosol)
   Genes: OGY84256.1

8. ATP:dADP phosphotransferase (rxn00839_c0), EC 2.7.4.6
   ATP + dADP <-> ADP + dATP  (cytosol)
   Genes: OGY84448.1

9. ATP:dGDP phosphotransferase (rxn01353_c0), EC 2.7.4.6
   ATP + dGDP <-> ADP + dGTP  (cytosol)
   Genes: OGY84448.1

10. ATP:IDP phosphotransferase (rxn00515_c0), EC 2.7.4.6
   ATP + IDP <-> ADP + ITP  (cytosol)
   Genes: OGY84448.1

11. GTP:pyruvate 2-O-phosphotransferase (rxn00304_c0), EC 2.7.1.40
   Pyruvate + GTP -> GDP + Phosphoenolpyruvate + H+  (cytosol)
   Genes: OGY82329.1

12. ATP:GTP 3'-diphosphotransferase (rxn00303_c0), EC 2.7.6.5
   ATP + GTP -> Guanosine 5'-triphosphate,3'-diphosphate + AMP + 2 H+  (cytosol)
   Genes: OGY82680.1

13. IMP:NAD+ oxidoreductase (rxn00834_c0), EC 1.1.1.205
   IMP + H2O + NAD <-> XMP + NADH + H+  (cytosol)
   Genes: OGY82371.1

14. 2'-Deoxyguanosine 5'-diphosphate:oxidized-thioredoxin 2'-oxidoreductase (rxn05233_c0), EC 1.17.4.1
   GDP + trdrd -> H2O + dGDP + trdox  (cytosol)
   Genes: OGY84095.1

15. ATP:dIDP phosphotransferase (rxn02517_c0), EC 2.7.4.6
   dIDP + ATP <-> dITP + ADP  (cytosol)
   Genes: OGY84448.1

16. ATP:GMP phosphotransferase (rxn00239_c0), EC 2.7.4.8
   ATP + H+ + GMP <-> ADP + GDP  (cytosol)
   Genes: OGY84198.1

17. rxn04457 (rxn04457_c0)
   5-Hydroxy-2-oxo-4-ureido-2,5-dihydro-1H-imidazole-5-carboxylate -> (R)-Allantoin + CO2  (cytosol)

18. ATP:adenosine 5'-phosphotransferase (rxn00134_c0), EC 2.7.1.20, 2.7.1.74
   Adenosine + ATP -> ADP + AMP + H+  (cytosol)